Phenylalanine, tyrosine and tryptophan biosynthesis in Shigella flexneri 2a str. 301
Subsystem of Shigella flexneri 2a str. 301_GCF_000006925.2.seed (wupeng1998/PEAR), a genome-scale metabolic model of Shigella flexneri 2a str. 301. It holds 22 reactions and 17 genes.
The model file names no subsystems; reactions are grouped by the subsystem or pathway that their identifiers have in BiGG, VMH, KEGG or MetaCyc, so a group may be only a fragment of its pathway.

reaction | equation | compartment | EC | gene rule | PMID
ATP:shikimate 3-phosphotransferase | ATP + Shikimate → ADP + H+ + 3-phosphoshikimate | cytosol | 2.7.1.71 | aroL or aroK | -
Phosphoenolpyruvate:3-phosphoshikimate 5-O-(1-carboxyvinyl)-transferase | Phosphoenolpyruvate + 3-phosphoshikimate ⇌ Phosphate + 5-O--1-Carboxyvinyl-3-phosphoshikimate | cytosol | 2.5.1.19 | tyrA or aroA | -
5-O-(1-Carboxyvinyl)-3-phosphoshikimate phosphate-lyase (chorismate-forming) | 5-O--1-Carboxyvinyl-3-phosphoshikimate → Phosphate + Chorismate | cytosol | 4.2.3.5 | aroC | -
Chorismate pyruvate-lyase (amino-accepting) | L-Glutamine + Chorismate → Pyruvate + L-Glutamate + H+ + Anthranilate | cytosol | 4.1.3.27 | trpE and trpD | -
N-(5-Phospho-D-ribosyl)anthranilate:pyrophosphate phosphoribosyl-transferase | Anthranilate + PRPP → PPi + H+ + N-5-phosphoribosyl-anthranilate | cytosol | 2.4.2.18 | trpD | -
N-(5-Phospho-beta-D-ribosyl)anthranilate ketol-isomerase | N-5-phosphoribosyl-anthranilate ⇌ 1-(2-carboxyphenylamino)-1-deoxyribulose 5-phosphate | cytosol | 5.3.1.24 | trpC | -
1-(2-Carboxyphenylamino)-1-deoxy-D-ribulose-5-phosphate carboxy-lyase(cyclizing) | H+ + 1-(2-carboxyphenylamino)-1-deoxyribulose 5-phosphate → H2O + CO2 + Indoleglycerol phosphate | cytosol | 4.1.1.48 | trpC | -
(1S,2R)-1-C-(indol-3-yl)glycerol 3-phosphate D-glyceraldehyde-3-phosphate-lyase | Indoleglycerol phosphate ⇌ Glyceraldehyde3-phosphate + indol | cytosol | 4.1.2.8, 4.2.1.20 | trpB and trpA | -
L-serine hydro-lyase (adding indole; L-tryptophan-forming) | L-Serine + indol → H2O + L-Tryptophan | cytosol | 4.2.1.122, 4.2.1.20 | trpB and trpA | -
Chorismate pyruvatemutase | Chorismate → Prephenate | cytosol | 5.4.99.5 | tyrA or pheA or pheA | -
Prephenate:NAD+ oxidoreductase(decarboxylating) | NAD + Prephenate → NADH + CO2 + p-hydroxyphenylpyruvate | cytosol | 1.3.1.12 | tyrA or aroA | -
Prephenate:NADP+ oxidoreductase(decarboxylating) | NADP + Prephenate → NADPH + CO2 + p-hydroxyphenylpyruvate | cytosol | 1.3.1.13 | tyrA | -
prephenate hydro-lyase (decarboxylating; phenylpyruvate-forming) | H+ + Prephenate → H2O + CO2 + Phenylpyruvate | cytosol | 4.2.1.51, 4.2.1.91 | tyrA or pheA or pheA | -
chorismate pyruvate-lyase (amino-accepting; anthranilate-forming) | NH3 + Chorismate → H2O + Pyruvate + H+ + Anthranilate | cytosol | 4.1.3.27 | trpE and trpD | -
Shikimate:NADP+ 3-oxidoreductase | NADP + Shikimate ⇌ NADPH + H+ + 3-Dehydroshikimate | cytosol | 1.1.1.25, 1.1.1.282 | aroE or aroE | -
shikimate:NAD+ 3-oxidoreductase | NAD + Shikimate ⇌ NADH + H+ + 3-Dehydroshikimate | cytosol | 1.1.1.-, 1.1.1.282 | aroE | -
L-quinate:NAD+ 3-oxidoreductase | NAD + Quinate ⇌ NADH + H+ + 5-Dehydroquinate | cytosol | 1.1.1.24, 1.1.1.282 | aroE | -
3-Dehydroquinate hydro-lyase | 5-Dehydroquinate → H2O + 3-Dehydroshikimate | cytosol | 4.2.1.10 | aroD | -
L-quinate:NADP+ 3-oxidoreductase | NADP + Quinate ⇌ NADPH + H+ + 5-Dehydroquinate | cytosol | 1.1.1.282 | aroE | -
Phosphoenolpyruvate:D-erythrose-4-phosphate C-(1-carboxyvinyl)transferase (phosphate hydrolysing, 2-carboxy-2-oxoethyl-forming) | H2O + Phosphoenolpyruvate + D-Erythrose4-phosphate → Phosphate + DAHP | cytosol | 2.5.1.54, 4.1.2.15 | aroH or aroF or aroG | -
2-Dehydro-3-deoxy-D-arabino-heptonate 7-phosphate phosphate-lyase (cyclyzing) | DAHP → Phosphate + 5-Dehydroquinate | cytosol | 4.2.3.4 | aroB | -
L-arogenate:NAD+ oxidoreductase | NAD + Pretyrosine → NADH + CO2 + L-Tyrosine | cytosol | 1.3.1.43, 1.3.1.79 | tyrA | -

Genes: trpB, trpA, aroL, aroK, tyrA, aroA, aroB, trpE, trpD, pheA, aroE, aroC, trpC, aroD, aroH, aroF, aroG